One subsystem of Pseudomonas_SEED_model (Devlin-Moyer/macaw), a genome-scale metabolic model of Pseudomonas putida KT2440: 3 reactions and 6 genes.
The model file names no subsystems; reactions are grouped by the subsystem or pathway that their identifiers have in BiGG, VMH, KEGG or MetaCyc, so a group may be only a fragment of its pathway.

1. ATP:D-tagatose-6-phosphate 1-phosphotransferase, EC 2.7.1.11, 2.7.1.144, 2.7.1.56
   ATP + D-Tagatose 6-phosphate <-> ADP + H+ + D-Tagatose 1,6-biphosphate  (cytosol_0)
   Genes: PP_0794 and unknown gene

2. UDPglucose 4-epimerase, EC 5.1.3.2
   UDP-glucose <-> UDP-galactose  (cytosol_0)
   Genes: PP_1803 or PP_3206 or PP_3129 or PP_0501

3. 2 dehydro 3 deoxy D galactonate 6 phosphate D glyceraldehyde 3 phosphate lyase pyruvate forming, EC 4.1.2.21, 4.1.2.55
   2-Dehydro-3-deoxy-D-galactonate 6-phosphate <-> Pyruvate + Glyceraldehyde3-phosphate  (cytosol_0)
   Genes: PP_0392

Genes: PP_0794, PP_1803, PP_3206, PP_3129, PP_0501, PP_0392

Subsystem: Galactose metabolism